Gut microbiome atlas model msp_1241: Streptomycin biosynthesis
Organism: Alistipes sp. Zagget8 (metagenomic species pangenome msp_1241)
4 reactions.
The model file names no subsystems; reactions are grouped by the subsystem or pathway that their identifiers have in BiGG, VMH, KEGG or MetaCyc, so a group may be only a fragment of its pathway.

1. ATP:D-glucose 6-phosphotransferase, EC 2.7.1.1, 2.7.1.2
   ATP + D-Glucose -> ADP + D-glucose-6-phosphate  (cytosol)

2. myo-Inositol:NAD+ 2-oxidoreductase, EC 1.1.1.18
   NADH + H+ + 2-Inosose -> NAD + L-Inositol  (cytosol)

3. dTDPglucose 4,6-hydro-lyase, EC 4.2.1.46
   dTDPglucose -> H2O + dTDP-4-oxo-6-deoxy-D-glucose  (cytosol)

4. dTDP-6-deoxy-L-mannose:NADP+ 4-oxidoreductase, EC 1.1.1.133
   NADPH + H+ + dTDP-4-oxo-L-rhamnose -> NADP + dTDP-rhamnose  (cytosol)